Cardiolipin Biosynthesis CL(12:0/i-13:0/i-13:0/22:0) (SMP0267751)

Organism: Mus musculus
Category: Metabolite Pathway / Metabolic

Summary:
Cardiolipin (CL) is an important component of the inner mitochondrial membrane where it constitutes about 20% of the total lipid composition. It is essential for the optimal function of numerous enzymes that are involved in mitochondrial energy metabolism (Wikipedia). Cardiolipin biosynthesis occurs mainly in the mitochondria, but there also exists an alternative synthesis route for CDP-diacylglycerol that takes place in the endoplasmic reticulum. This second route may supplement this pathway. All membrane-localized enzymes are coloured dark green in the image. First, dihydroxyacetone phosphate (or glycerone phosphate) from glycolysis is used by the cytosolic enzyme glycerol-3-phosphate dehydrogenase [NAD(+)] to synthesize sn-glycerol 3-phosphate. Second, the mitochondrial outer membrane enzyme glycerol-3-phosphate acyltransferase esterifies an acyl-group to the sn-1 position of sn-glycerol 3-phosphate to form 1-acyl-sn-glycerol 3-phosphate (lysophosphatidic acid or LPA). Third, the enzyme 1-acyl-sn-glycerol-3-phosphate acyltransferase converts LPA into phosphatidic acid (PA or 1,2-diacyl-sn-glycerol 3-phosphate) by esterifying an acyl-group to the sn-2 position of the glycerol backbone. PA is then transferred to the inner mitochondrial membrane to continue cardiolipin synthesis. Fourth, magnesium-dependent phosphatidate cytidylyltransferase catalyzes the conversion of PA into CDP-diacylglycerol. Fifth, CDP-diacylglycerol--glycerol-3-phosphate 3-phosphatidyltransferase synthesizes phosphatidylglycerophosphate (PGP). Sixth, phosphatidylglycerophosphatase and protein-tyrosine phosphatase dephosphorylates PGP to form phosphatidylglycerol (PG). Last, cardiolipin synthase catalyzes the synthesis of cardiolipin by transferring a phosphatidyl group from a second CDP-diacylglycerol to PG. It requires a divalent metal cation cofactor.

References:
PMID 3027100, PMID 3755721, PMID 3015943, PMID 1721057, PMID 16682971, PMID 16141072